A KEGG organism pathway
Organism: Mesomycoplasma hyorhinis SK76 (Prokaryotes > Bacteria > Mycoplasmatota > Mesomycoplasma)
The steps and any description are KEGG's general ones. This genome's genes are matched to them by orthology.

[Reaction sequence 1]
1) alpha-D-Glucose <=> alpha-D-Glucose 6-phosphate. ATP + alpha-D-Glucose <=> ADP + alpha-D-Glucose 6-phosphate (R01786, EC 2.7.1.2). Catalysed by glucokinase: MOS_190.
2) alpha-D-Glucose 6-phosphate <=> D-Fructose 6-phosphate (R13199, EC 5.3.1.9). Catalysed by glucose-6-phosphate isomerase: MOS_683, MOS_684.
3) D-Fructose 6-phosphate <=> D-Fructose 1,6-bisphosphate. ATP + D-Fructose 6-phosphate <=> ADP + D-Fructose 1,6-bisphosphate (R00756, EC 2.7.1.11). Catalysed by 6-phosphofructokinase 1: MOS_624.
4) D-Fructose 1,6-bisphosphate <=> Glycerone phosphate + D-Glyceraldehyde 3-phosphate (R01068, EC 4.1.2.13). Catalysed by fructose-bisphosphate aldolase, class II: MOS_105.
5) Glycerone phosphate <=> D-Glyceraldehyde 3-phosphate. D-Glyceraldehyde 3-phosphate <=> Glycerone phosphate (R01015, EC 5.3.1.1). Catalysed by triosephosphate isomerase (TIM): MOS_180.
6) D-Glyceraldehyde 3-phosphate <=> 3-Phospho-D-glyceroyl phosphate. D-Glyceraldehyde 3-phosphate + Orthophosphate + NAD+ <=> 3-Phospho-D-glyceroyl phosphate + NADH + H+ (R01061, EC 1.2.1.12). Catalysed by glyceraldehyde 3-phosphate dehydrogenase (phosphorylating): MOS_716.
7) 3-Phospho-D-glyceroyl phosphate <=> 3-Phospho-D-glycerate. ATP + 3-Phospho-D-glycerate <=> ADP + 3-Phospho-D-glyceroyl phosphate (R01512, EC 2.7.2.3). Catalysed by phosphoglycerate kinase: MOS_492.
8) 3-Phospho-D-glycerate <=> 2-Phospho-D-glycerate. 2-Phospho-D-glycerate <=> 3-Phospho-D-glycerate (R01518, EC 5.4.2.12). Catalysed by 2,3-bisphosphoglycerate-independent phosphoglycerate mutase: MOS_693.
9) 2-Phospho-D-glycerate <=> Phosphoenolpyruvate. 2-Phospho-D-glycerate <=> Phosphoenolpyruvate + H2O (R00658, EC 4.2.1.11). Catalysed by enolase 1/2/3: MOS_531.
10) Phosphoenolpyruvate <=> Pyruvate. ATP + Pyruvate <=> ADP + Phosphoenolpyruvate (R00200, EC 2.7.1.40). Catalysed by pyruvate kinase: MOS_575.

[Reaction sequence 2]
1) Acetyl-CoA <=> Acetyl phosphate. Acetyl-CoA + Orthophosphate <=> CoA + Acetyl phosphate (R00230, EC 2.3.1.8). Catalysed by phosphate acetyltransferase: MOS_337.
2) Acetyl phosphate <=> Acetate. ATP + Acetate <=> ADP + Acetyl phosphate (R00315, EC 2.7.2.1). Catalysed by acetate kinase: MOS_338.

[Reaction sequence 3 (genes listed for only part of it)]
1) CO2 + D-Ribulose 1,5-bisphosphate <=> 3-Phospho-D-glycerate. Reaction R00024. No gene is listed for this step.
2) 3-Phospho-D-glycerate <=> 3-Phospho-D-glyceroyl phosphate. Reaction R01512 (MOS_492), as in step 7 of reaction sequence 1.
3) 3-Phospho-D-glyceroyl phosphate <=> D-Glyceraldehyde 3-phosphate. Reaction R01061 (MOS_716), as in step 6 of reaction sequence 1.
4) D-Glyceraldehyde 3-phosphate <=> Glycerone phosphate. Reaction R01015 (MOS_180), as in step 5 of reaction sequence 1.
5) D-Glyceraldehyde 3-phosphate + Glycerone phosphate <=> D-Fructose 1,6-bisphosphate. Reaction R01068 (MOS_105), as in step 4 of reaction sequence 1.
6) D-Fructose 1,6-bisphosphate <=> D-Fructose 6-phosphate. Reaction R00762. No gene is listed for this step.
7) D-Fructose 6-phosphate + D-Glyceraldehyde 3-phosphate <=> D-Erythrose 4-phosphate + D-Xylulose 5-phosphate (R01067, EC 2.2.1.1). Catalysed by transketolase: MOS_405.
8) D-Erythrose 4-phosphate + Glycerone phosphate <=> Sedoheptulose 1,7-bisphosphate. Sedoheptulose 1,7-bisphosphate <=> Glycerone phosphate + D-Erythrose 4-phosphate (R01829, EC 4.1.2.13). Catalysed by fructose-bisphosphate aldolase, class II: MOS_105.
9) From the product of step 7: D-Erythrose 4-phosphate + D-Fructose 6-phosphate <=> Sedoheptulose 7-phosphate + D-Glyceraldehyde 3-phosphate. Reaction R08575. No gene is listed for this step.
10) From the product of step 8: Sedoheptulose 1,7-bisphosphate <=> Sedoheptulose 7-phosphate. Reaction R01845. No gene is listed for this step.
11) Sedoheptulose 7-phosphate + D-Glyceraldehyde 3-phosphate <=> D-Ribose 5-phosphate + D-Xylulose 5-phosphate (R01641, EC 2.2.1.1). Catalysed by transketolase: MOS_405.
12) D-Ribose 5-phosphate <=> D-Ribulose 5-phosphate (R01056, EC 5.3.1.6). Catalysed by ribose 5-phosphate isomerase B: MOS_742.
13) From the product of step 11: D-Xylulose 5-phosphate <=> D-Ribulose 5-phosphate. D-Ribulose 5-phosphate <=> D-Xylulose 5-phosphate (R01529, EC 5.1.3.1). Catalysed by ribulose-phosphate 3-epimerase: MOS_471.
14) D-Ribulose 5-phosphate <=> D-Ribulose 1,5-bisphosphate. Reaction R01523. No gene is listed for this step.

[Reaction sequence 4 (genes listed for only part of it)]
1) ADP <=> dADP. dADP + Thioredoxin disulfide + H2O <=> Thioredoxin + ADP (R02017, EC 1.17.4.1). Catalysed by ribonucleoside-diphosphate reductase alpha chain: MOS_768; ribonucleoside-diphosphate reductase beta chain: MOS_766.
2) dADP <=> dATP. Reaction R01137. No gene is listed for this step.
3) New starting compound: GDP <=> dGDP. dGDP + Thioredoxin disulfide + H2O <=> GDP + Thioredoxin (R02019, EC 1.17.4.1). Catalysed by ribonucleoside-diphosphate reductase alpha chain: MOS_768; ribonucleoside-diphosphate reductase beta chain: MOS_766.
4) dGDP <=> dGTP. Reaction R01857. No gene is listed for this step.
5) New starting compound: CDP <=> dCDP. dCDP + Thioredoxin disulfide + H2O <=> Thioredoxin + CDP (R02024, EC 1.17.4.1). Catalysed by ribonucleoside-diphosphate reductase alpha chain: MOS_768; ribonucleoside-diphosphate reductase beta chain: MOS_766.
6) dCDP <=> dCTP. Reaction R02326. No gene is listed for this step.
7) New starting compound: UDP <=> dUDP. dUDP + Thioredoxin disulfide + H2O <=> Thioredoxin + UDP (R02018, EC 1.17.4.1). Catalysed by ribonucleoside-diphosphate reductase alpha chain: MOS_768; ribonucleoside-diphosphate reductase beta chain: MOS_766.
8) dUDP <=> dUTP. Reaction R02331. No gene is listed for this step.

[Reaction sequence 5 (genes listed for only part of it)]
1) UMP <=> UDP. ATP + UMP <=> ADP + UDP (R00158, EC 2.7.4.22). Catalysed by uridylate kinase: MOS_689.
2) UDP <=> UTP. Reaction R00156. No gene is listed for this step.
3) UTP <=> CTP. ATP + UTP + Ammonia <=> ADP + Orthophosphate + CTP (R00571, EC 6.3.4.2). Catalysed by CTP synthase: MOS_304. Alternatively: ATP + UTP + L-Glutamine + H2O <=> ADP + Orthophosphate + CTP + L-Glutamate (R00573, EC 6.3.4.2). Catalysed by CTP synthase: MOS_304.
4) CTP <=> CDP. Reaction R00570. No gene is listed for this step.

[Reaction sequence 6 (genes listed for only part of it)]
1) Ascorbate <=> L-Ascorbate 6-phosphate. Protein N(pi)-phospho-L-histidine + Ascorbate <=> Protein histidine + L-Ascorbate 6-phosphate (R07671, EC 2.7.1.194). Catalysed by ascorbate PTS system EIIA or EIIAB component: MOS_517; ascorbate PTS system EIIB component: MOS_518; ascorbate PTS system EIIC component: MOS_519.
2) L-Ascorbate 6-phosphate <=> 3-Dehydro-L-gulonate 6-phosphate. Reaction R07677. No gene is listed for this step.
3) 3-Dehydro-L-gulonate 6-phosphate <=> L-Xylulose 5-phosphate. 3-Dehydro-L-gulonate 6-phosphate + H+ <=> L-Xylulose 5-phosphate + CO2 (R07125, EC 4.1.1.85). Catalysed by 3-dehydro-L-gulonate-6-phosphate decarboxylase: MOS_516.
4) L-Xylulose 5-phosphate <=> L-Ribulose 5-phosphate. L-Ribulose 5-phosphate <=> L-Xylulose 5-phosphate (R03244, EC 5.1.3.22). Catalysed by L-ribulose-5-phosphate 3-epimerase: MOS_515.
5) L-Ribulose 5-phosphate <=> D-Xylulose 5-phosphate. Reaction R05850. No gene is listed for this step.

[Reaction sequence 7 (genes listed for only part of it)]
1) UDP <=> dUDP. Reaction R02018 (MOS_768, MOS_766), as in step 7 of reaction sequence 4.
2) dUDP <=> dUTP. Reaction R02331. No gene is listed for this step.
3) dUTP <=> dUMP. Reaction R02100. No gene is listed for this step.
4) dUMP <=> dTMP. dUMP + 5,10-Methylenetetrahydrofolate <=> Dihydrofolate + dTMP (R02101, EC 2.1.1.45). Catalysed by thymidylate synthase: MOS_765.
5) dTMP <=> dTDP. ATP + dTMP <=> ADP + dTDP (R02094, EC 2.7.4.9). Catalysed by dTMP kinase: MOS_116.
6) dTDP <=> dTTP. Reaction R02093. No gene is listed for this step.

[Reaction sequence 8 (genes listed for only part of it)]
1) L-Methionine <=> S-Adenosyl-L-methionine. Orthophosphate + Diphosphate + S-Adenosyl-L-methionine <=> ATP + L-Methionine + H2O (R00177, EC 2.5.1.6). Catalysed by S-adenosylmethionine synthetase: MOS_283.
2) S-Adenosyl-L-methionine <=> S-Adenosyl-L-homocysteine. S-Adenosyl-L-methionine + DNA cytosine <=> S-Adenosyl-L-homocysteine + 5-Methylcytosine in DNA (R04858, EC 2.1.1.37). Catalysed by DNA (cytosine-5)-methyltransferase 1: MOS_039, MOS_081, MOS_228.
3) S-Adenosyl-L-homocysteine <=> L-Homocysteine. Reaction R00192. No gene is listed for this step.
4) L-Serine + L-Homocysteine <=> L-Cystathionine. Reaction R01290. No gene is listed for this step.

[Further reactions]
  GTP <=> Formamidopyrimidine nucleoside triphosphate. GTP + H2O <=> Formamidopyrimidine nucleoside triphosphate (R00428, EC 3.5.4.16). Catalysed by GTP cyclohydrolase I: MOS_455.
  Formamidopyrimidine nucleoside triphosphate <=> 2,5-Diaminopyrimidine nucleoside triphosphate. Formamidopyrimidine nucleoside triphosphate + H2O <=> 2,5-Diaminopyrimidine nucleoside triphosphate + Formate (R05046, EC 3.5.4.16). Catalysed by GTP cyclohydrolase I: MOS_455.
  2,5-Diaminopyrimidine nucleoside triphosphate <=> 2,5-Diamino-6-(5'-triphosphoryl-3',4'-trihydroxy-2'-oxopentyl)-amino-4-oxopyrimidine (R05048, EC 3.5.4.16). Catalysed by GTP cyclohydrolase I: MOS_455.
  2,5-Diamino-6-(5'-triphosphoryl-3',4'-trihydroxy-2'-oxopentyl)-amino-4-oxopyrimidine <=> 7,8-Dihydroneopterin 3'-triphosphate. 7,8-Dihydroneopterin 3'-triphosphate + H2O <=> 2,5-Diamino-6-(5'-triphosphoryl-3',4'-trihydroxy-2'-oxopentyl)-amino-4-oxopyrimidine (R04639, EC 3.5.4.16). Catalysed by GTP cyclohydrolase I: MOS_455.
  Dihydrofolate <=> Tetrahydrofolate. Tetrahydrofolate + NAD+ <=> Dihydrofolate + NADH + H+ (R00936, EC 1.5.1.3). Catalysed by dihydrofolate reductase: MOS_068, MOS_764.
  Dihydrofolate <=> Tetrahydrofolate. Tetrahydrofolate + NADP+ <=> Dihydrofolate + NADPH + H+ (R00939, EC 1.5.1.3). Catalysed by dihydrofolate reductase: MOS_068, MOS_764.
  5'-Methylthioadenosine <=> 5-Methylthio-D-ribose. 5'-Methylthioadenosine + H2O <=> Adenine + 5-Methylthio-D-ribose (R01401, EC 3.2.2.9). Catalysed by adenosylhomocysteine nucleosidase: MOS_331.
  Glycine <=> L-Serine. 5,10-Methylenetetrahydrofolate + Glycine + H2O <=> Tetrahydrofolate + L-Serine (R00945, EC 2.1.2.1). Catalysed by glycine hydroxymethyltransferase: MOS_182.
  alpha-D-Glucose 6-phosphate <=> beta-D-Glucose 6-phosphate (R02739, EC 5.3.1.9). Catalysed by glucose-6-phosphate isomerase: MOS_683, MOS_684.
  L-Glutamate <=> L-Glutamyl-tRNA(Glu). tRNA(Glu) + L-Glutamate + ATP <=> L-Glutamyl-tRNA(Glu) + Diphosphate + AMP (R05578, EC 6.1.1.17, 6.1.1.24). Catalysed by glutamyl-tRNA synthetase: MOS_360.
  Glycine <=> Ammonia. Glycine + Tetrahydrofolate + NAD+ <=> 5,10-Methylenetetrahydrofolate + Ammonia + CO2 + NADH + H+ (R01221, EC 1.4.1.27). Catalysed by dihydrolipoyl dehydrogenase: MOS_009, MOS_584.
  Uridine <=> alpha-D-Ribose 1-phosphate. Uridine + Orthophosphate <=> Uracil + alpha-D-Ribose 1-phosphate (R01876, EC 2.4.2.2). Catalysed by pyrimidine-nucleoside phosphorylase: MOS_652.
  Guanosine <=> alpha-D-Ribose 1-phosphate. Guanosine + Orthophosphate <=> Guanine + alpha-D-Ribose 1-phosphate (R02147, EC 2.4.2.1). Catalysed by purine-nucleoside phosphorylase: MOS_653.
  5-Amino-6-(5'-phospho-D-ribitylamino)uracil <=> 5-Amino-6-(1-D-ribitylamino)uracil. 5-Amino-6-(5'-phospho-D-ribitylamino)uracil + H2O <=> 5-Amino-6-(1-D-ribitylamino)uracil + Orthophosphate (R07280, EC 3.1.3.104). Catalysed by 5-amino-6-(5-phospho-D-ribitylamino)uracil phosphatase: MOS_333.
  Riboflavin <=> FMN. ATP + Riboflavin <=> ADP + FMN (R00549, EC 2.7.1.26). Catalysed by riboflavin kinase / FMN adenylyltransferase: MOS_611.
  FMN <=> FAD. ATP + FMN <=> Diphosphate + FAD (R00161, EC 2.7.7.2). Catalysed by riboflavin kinase / FMN adenylyltransferase: MOS_611.
  Nicotinate D-ribonucleotide <=> Deamino-NAD+. ATP + Nicotinate D-ribonucleotide <=> Diphosphate + Deamino-NAD+ (R03005, EC 2.7.7.18). Catalysed by nicotinate-nucleotide adenylyltransferase: MOS_332.
  Deamino-NAD+ <=> NAD+. ATP + Deamino-NAD+ + Ammonia <=> AMP + Diphosphate + NAD+ (R00189, EC 6.3.1.5). Catalysed by NAD+ synthase: MOS_579.
  Enzyme N6-(dihydrolipoyl)lysine <=> Enzyme N6-(lipoyl)lysine. Enzyme N6-(dihydrolipoyl)lysine + NAD+ <=> Enzyme N6-(lipoyl)lysine + NADH + H+ (R07618, EC 1.8.1.4). Catalysed by dihydrolipoyl dehydrogenase: MOS_009, MOS_584.
  D-Fructose 6-phosphate <=> D-Mannose 6-phosphate. D-Mannose 6-phosphate <=> D-Fructose 6-phosphate (R00772, EC 5.3.1.8). Catalysed by mannose-6-phosphate isomerase: MOS_580.
  Anthraniloyl-CoA <=> 2-Methylquinolin-4-ol. Anthraniloyl-CoA + 2 Malonyl-CoA <=> 2-Methylquinolin-4-ol + 3 CO2 + 3 CoA (R12049, EC 2.3.1.-). Catalysed by acyl carrier protein: MOS_240.
  Inosine <=> Hypoxanthine. Inosine + Orthophosphate <=> Hypoxanthine + alpha-D-Ribose 1-phosphate (R01863, EC 2.4.2.1). Catalysed by purine-nucleoside phosphorylase: MOS_653.
  Thiamin monophosphate <=> Thiamine. Thiamin monophosphate + H2O <=> Thiamine + Orthophosphate (R02135, EC 3.1.3.100). Catalysed by ribosome biogenesis GTPase / thiamine phosphate phosphatase: MOS_472.
  S-Adenosyl-L-homocysteine <=> S-Ribosyl-L-homocysteine. S-Adenosyl-L-homocysteine + H2O <=> S-Ribosyl-L-homocysteine + Adenine (R00194, EC 3.2.2.9). Catalysed by adenosylhomocysteine nucleosidase: MOS_331.
  AMP <=> ADP. ATP + AMP <=> 2 ADP (R00127, EC 2.7.4.3). Catalysed by adenylate kinase: MOS_428.
  GMP <=> GDP. ATP + GMP <=> ADP + GDP (R00332, EC 2.7.4.8). Catalysed by guanylate kinase: MOS_474.
  Dihydrolipoylprotein <=> Lipoylprotein. Dihydrolipoylprotein + NAD+ <=> Lipoylprotein + NADH + H+ (R03815, EC 1.8.1.4). Catalysed by dihydrolipoyl dehydrogenase: MOS_009, MOS_584.
  1-Acyl-sn-glycerol 3-phosphate <=> Phosphatidate. Phosphatidate + CoA <=> 1-Acyl-sn-glycerol 3-phosphate + Acyl-CoA (R02241, EC 2.3.1.51). Catalysed by 1-acyl-sn-glycerol-3-phosphate acyltransferase: MOS_464.
  Phosphatidate <=> CDP-diacylglycerol. CTP + Phosphatidate <=> Diphosphate + CDP-diacylglycerol (R01799, EC 2.7.7.41). Catalysed by phosphatidate cytidylyltransferase: MOS_687.
  Starch <=> D-Glucose 1-phosphate. Starch + Orthophosphate <=> Amylose + D-Glucose 1-phosphate (R02111, EC 2.4.1.1). Catalysed by pullulanase: MOS_214.
  D-Ribose 5-phosphate <=> 5-Phospho-alpha-D-ribose 1-diphosphate. ATP + D-Ribose 5-phosphate <=> AMP + 5-Phospho-alpha-D-ribose 1-diphosphate (R01049, EC 2.7.6.1). Catalysed by ribose-phosphate pyrophosphokinase: MOS_129.
  2-Oxoadipate <=> Glutaryl-CoA. 2-Oxoadipate + CoA + NAD+ <=> Glutaryl-CoA + CO2 + NADH + H+ (R01933, EC 1.2.1.-). Catalysed by dihydrolipoyl dehydrogenase: MOS_009, MOS_584.
  Octanoic acid <=> [Lipoyl-carrier protein E2]-N6-octanoyl-L-lysine. ATP + Octanoic acid + Lipoyl-carrier protein E2 <=> [Lipoyl-carrier protein E2]-N6-octanoyl-L-lysine + AMP + Diphosphate (R12429, EC 6.3.1.20). Catalysed by lipoate---protein ligase: MOS_110, MOS_315.
  CoA <=> Acyl-carrier protein. CoA + Apo-[acyl-carrier protein] <=> Adenosine 3',5'-bisphosphate + Acyl-carrier protein (R01625, EC 2.7.8.7). Catalysed by holo-[acyl-carrier protein] synthase: MOS_463.
  Propanoyl-CoA <=> Propanoyl phosphate. Propanoyl-CoA + Orthophosphate <=> Propanoyl phosphate + CoA (R00921, EC 2.3.1.8). Catalysed by phosphate acetyltransferase: MOS_337.
  Pyruvate <=> Acetyl-CoA. Pyruvate + CoA + NAD+ <=> Acetyl-CoA + CO2 + NADH + H+ (R00209, EC 1.2.1.104). Catalysed by pyruvate dehydrogenase E1 component subunit alpha: MOS_587; pyruvate dehydrogenase E1 component subunit beta: MOS_586; dihydrolipoyl dehydrogenase: MOS_009, MOS_584; pyruvate dehydrogenase E2 component (dihydrolipoyllysine-residue acetyltransferase): MOS_585.
  Pyruvate <=> (S)-Lactate. (S)-Lactate + NAD+ <=> Pyruvate + NADH + H+ (R00703, EC 1.1.1.27). Catalysed by L-lactate dehydrogenase: MOS_028, MOS_487.
  Phosphoenolpyruvate <=> Pyruvate. Nucleoside triphosphate + Pyruvate <=> NDP + Phosphoenolpyruvate (R02320, EC 2.7.1.40). Catalysed by pyruvate kinase: MOS_575.
  2-Oxoglutarate <=> Succinyl-CoA. 2-Oxoglutarate + CoA + NAD+ <=> Succinyl-CoA + CO2 + NADH + H+ (R08549, EC 1.2.1.105). Catalysed by dihydrolipoyl dehydrogenase: MOS_009, MOS_584.
  GDP <=> GTP. GTP + Pyruvate <=> GDP + Phosphoenolpyruvate (R00430, EC 2.7.1.40). Catalysed by pyruvate kinase: MOS_575.
  Guanine <=> GMP. GMP + Diphosphate <=> Guanine + 5-Phospho-alpha-D-ribose 1-diphosphate (R01229, EC 2.4.2.8). Catalysed by hypoxanthine phosphoribosyltransferase: MOS_119.
  Xanthine <=> Xanthosine 5'-phosphate. Xanthosine 5'-phosphate + Diphosphate <=> Xanthine + 5-Phospho-alpha-D-ribose 1-diphosphate (R02142, EC 2.4.2.8). Catalysed by hypoxanthine phosphoribosyltransferase: MOS_119.
  Xanthosine <=> Xanthine. Xanthosine + Orthophosphate <=> Xanthine + alpha-D-Ribose 1-phosphate (R02297, EC 2.4.2.1). Catalysed by purine-nucleoside phosphorylase: MOS_653.
  Deoxyguanosine <=> Guanine. Deoxyguanosine + Orthophosphate <=> Guanine + 2-Deoxy-D-ribose 1-phosphate (R01969, EC 2.4.2.1). Catalysed by purine-nucleoside phosphorylase: MOS_653.
  Dihydrofolate <=> Folate. Dihydrofolate + NAD+ <=> Folate + NADH + H+ (R02235, EC 1.5.1.3). Catalysed by dihydrofolate reductase: MOS_068, MOS_764.
  Folate <=> Tetrahydrofolate. Tetrahydrofolate + 2 NAD+ <=> Folate + 2 NADH + 2 H+ (R00937, EC 1.5.1.3). Catalysed by dihydrofolate reductase: MOS_068, MOS_764.
  Folate <=> Tetrahydrofolate. Tetrahydrofolate + 2 NADP+ <=> Folate + 2 NADPH + 2 H+ (R00940, EC 1.5.1.3). Catalysed by dihydrofolate reductase: MOS_068, MOS_764.
  Dihydrofolate <=> Folate. Dihydrofolate + NADP+ <=> Folate + NADPH + H+ (R02236, EC 1.5.1.3). Catalysed by dihydrofolate reductase: MOS_068, MOS_764.
  Adenosine <=> Adenine. Adenosine + Orthophosphate <=> Adenine + alpha-D-Ribose 1-phosphate (R01561, EC 2.4.2.1). Catalysed by purine-nucleoside phosphorylase: MOS_653.
  AMP <=> Adenine. AMP + Diphosphate <=> Adenine + 5-Phospho-alpha-D-ribose 1-diphosphate (R00190, EC 2.4.2.7). Catalysed by adenine phosphoribosyltransferase: MOS_599.
  dATP <=> dADP. dATP + Pyruvate <=> dADP + Phosphoenolpyruvate (R01138, EC 2.7.1.40). Catalysed by pyruvate kinase: MOS_575.
  dADP <=> dAMP. ATP + dAMP <=> ADP + dADP (R01547, EC 2.7.4.3). Catalysed by adenylate kinase: MOS_428.
  Deoxyadenosine <=> Adenine. Deoxyadenosine + Orthophosphate <=> Adenine + 2-Deoxy-D-ribose 1-phosphate (R02557, EC 2.4.2.1). Catalysed by purine-nucleoside phosphorylase: MOS_653.
  1-(5'-Phosphoribosyl)-5-amino-4-imidazolecarboxamide <=> 5-Amino-4-imidazolecarboxyamide. 1-(5'-Phosphoribosyl)-5-amino-4-imidazolecarboxamide + Diphosphate <=> 5-Amino-4-imidazolecarboxyamide + 5-Phospho-alpha-D-ribose 1-diphosphate (R04378, EC 2.4.2.7). Catalysed by adenine phosphoribosyltransferase: MOS_599.
  Hypoxanthine <=> Deoxyinosine. Deoxyinosine + Orthophosphate <=> Hypoxanthine + 2-Deoxy-D-ribose 1-phosphate (R02748, EC 2.4.2.1). Catalysed by purine-nucleoside phosphorylase: MOS_653.
  IMP <=> Hypoxanthine. IMP + Diphosphate <=> Hypoxanthine + 5-Phospho-alpha-D-ribose 1-diphosphate (R01132, EC 2.4.2.8). Catalysed by hypoxanthine phosphoribosyltransferase: MOS_119.
  D-Fructose 1-phosphate <=> Glycerone phosphate. D-Fructose 1-phosphate <=> Glycerone phosphate + D-Glyceraldehyde (R02568, EC 4.1.2.13). Catalysed by fructose-bisphosphate aldolase, class II: MOS_105.
  D-Fructose 1-phosphate <=> D-Fructose 1,6-bisphosphate. ATP + D-Fructose 1-phosphate <=> ADP + D-Fructose 1,6-bisphosphate (R13203, EC 2.7.1.56). Catalysed by 1-phosphofructokinase: MOS_581.
  D-Fructose <=> D-Fructose 1-phosphate. Protein N(pi)-phospho-L-histidine + D-Fructose <=> Protein histidine + D-Fructose 1-phosphate (R03232, EC 2.7.1.202). Catalysed by fructose PTS system EIIBC or EIIC component: MOS_261.
  beta-D-Glucose <=> beta-D-Glucose 6-phosphate. ATP + beta-D-Glucose <=> ADP + beta-D-Glucose 6-phosphate (R01600, EC 2.7.1.2). Catalysed by glucokinase: MOS_190.
  alpha-D-Glucose <=> Dextrin. Dextrin + H2O <=> D-Glucose + Dextrin (R01791, EC 3.2.1.10). Catalysed by oligo-1,6-glucosidase: MOS_213.
  Cytidine <=> Uridine. Cytidine + H2O <=> Uridine + Ammonia (R01878, EC 3.5.4.5). Catalysed by cytidine deaminase: MOS_350.
  Cytidine <=> Cytosine. Cytidine + Orthophosphate <=> Cytosine + alpha-D-Ribose 1-phosphate (R02296, EC 2.4.2.2). Catalysed by pyrimidine-nucleoside phosphorylase: MOS_652.
  CDP <=> CMP. ATP + CMP <=> ADP + CDP (R00512, EC 2.7.4.25). Catalysed by CMP/dCMP kinase: MOS_076.
  dUDP <=> dUMP. ATP + dUMP <=> ADP + dUDP (R02098, EC 2.7.4.9). Catalysed by dTMP kinase: MOS_116.
  dUMP <=> dCMP. dCMP + H2O <=> dUMP + Ammonia (R01663, EC 3.5.4.12). Catalysed by dCMP deaminase: MOS_656.
  L-Serine <=> 5,10-Methylenetetrahydromethanopterin. L-Serine + 5,6,7,8-Tetrahydromethanopterin <=> 5,10-Methylenetetrahydromethanopterin + Glycine + H2O (R09099, EC 2.1.2.1). Catalysed by glycine hydroxymethyltransferase: MOS_182.
  alpha-D-Ribose 1-phosphate <=> D-Ribose 5-phosphate (R01057, EC 5.4.2.7). Catalysed by phosphopentomutase: MOS_346.
  UMP <=> Uracil. UMP + Diphosphate <=> Uracil + 5-Phospho-alpha-D-ribose 1-diphosphate (R00966, EC 2.4.2.9). Catalysed by uracil phosphoribosyltransferase: MOS_650.
  Thiamin diphosphate <=> Thiamin monophosphate. Thiamin diphosphate + H2O <=> Thiamin monophosphate + Orthophosphate (R00615, EC 3.6.1.-). Catalysed by ribosome biogenesis GTPase / thiamine phosphate phosphatase: MOS_472.
  Thiamin diphosphate <=> Thiamin triphosphate. Thiamin diphosphate + ADP <=> Thiamin triphosphate + AMP (R11319, EC 2.7.4.3). Catalysed by adenylate kinase: MOS_428.
  Sucrose <=> D-Glucose + D-Fructose. Sucrose + H2O <=> D-Fructose + D-Glucose (R00801, EC 3.2.1.10). Catalysed by oligo-1,6-glucosidase: MOS_213.
  Nicotinate D-ribonucleotide <=> Nicotinate. Nicotinate D-ribonucleotide + Diphosphate + ADP + Orthophosphate <=> Nicotinate + 5-Phospho-alpha-D-ribose 1-diphosphate + ATP + H2O + H+ (R01724, EC 6.3.4.21). Catalysed by nicotinate phosphoribosyltransferase: MOS_376.
  Nicotinate D-ribonucleoside <=> Nicotinate. Nicotinate D-ribonucleoside + Orthophosphate <=> Nicotinate + alpha-D-Ribose 1-phosphate + H+ (R02295, EC 2.4.2.1). Catalysed by purine-nucleoside phosphorylase: MOS_653.
  dGDP <=> dGTP. dGTP + Pyruvate <=> dGDP + Phosphoenolpyruvate (R01858, EC 2.7.1.40). Catalysed by pyruvate kinase: MOS_575.
  dGDP <=> dGMP. ATP + dGMP <=> ADP + dGDP (R02090, EC 2.7.4.8). Catalysed by guanylate kinase: MOS_474.
  dCDP <=> dCMP. ATP + dCMP <=> ADP + dCDP (R01665, EC 2.7.4.25). Catalysed by CMP/dCMP kinase: MOS_076.
  Thymine <=> Thymidine. Thymidine + Orthophosphate <=> Thymine + 2-Deoxy-D-ribose 1-phosphate (R01570, EC 2.4.2.2). Catalysed by pyrimidine-nucleoside phosphorylase: MOS_652.
  Thymidine <=> dTMP. ATP + Thymidine <=> ADP + dTMP (R01567, EC 2.7.1.21). Catalysed by thymidine kinase: MOS_705.
  Starch <=> Dextrin. Starch <=> Dextrin + Maltose (R02112, EC 3.2.1.1). Catalysed by alpha-amylase: MOS_633.
  Maltodextrin <=> Maltose. Maltodextrin + H2O <=> Maltose (R11262, EC 3.2.1.1). Catalysed by alpha-amylase: MOS_633.
  Tetrahydrobiopterin <=> 7,8-Dihydrobiopterin. Tetrahydrobiopterin + NADP+ <=> 7,8-Dihydrobiopterin + NADPH + H+ (R11765, EC 1.5.1.3). Catalysed by dihydrofolate reductase: MOS_068, MOS_764.
  Propanoate <=> Propanoyl phosphate. ATP + Propanoate <=> ADP + Propanoyl phosphate (R01353, EC 2.7.2.1). Catalysed by acetate kinase: MOS_338.
  D-Tagatose 6-phosphate <=> D-Tagatose 1,6-bisphosphate. D-Tagatose 6-phosphate + ATP <=> D-Tagatose 1,6-bisphosphate + ADP (R03236, EC 2.7.1.11). Catalysed by 6-phosphofructokinase 1: MOS_624.
  D-Tagatose 6-phosphate <=> D-Tagatose 1,6-bisphosphate. CTP + D-Tagatose 6-phosphate <=> CDP + D-Tagatose 1,6-bisphosphate (R03237, EC 2.7.1.11). Catalysed by 6-phosphofructokinase 1: MOS_624.
  D-Tagatose 6-phosphate <=> D-Tagatose 1,6-bisphosphate. UTP + D-Tagatose 6-phosphate <=> UDP + D-Tagatose 1,6-bisphosphate (R03238, EC 2.7.1.11). Catalysed by 6-phosphofructokinase 1: MOS_624.
  D-Tagatose 6-phosphate <=> D-Tagatose 1,6-bisphosphate. ITP + D-Tagatose 6-phosphate <=> IDP + D-Tagatose 1,6-bisphosphate (R03239, EC 2.7.1.11). Catalysed by 6-phosphofructokinase 1: MOS_624.
  3'-Phosphoadenylyl sulfate <=> Adenylyl sulfate. 3'-Phosphoadenylyl sulfate + H2O <=> Adenylyl sulfate + Orthophosphate (R00508, EC 3.1.3.7). Catalysed by bifunctional oligoribonuclease and PAP phosphatase NrnA: MOS_006, MOS_007.
  sn-Glycerol 3-phosphate <=> Glycerone phosphate. sn-Glycerol 3-phosphate + NAD+ <=> Glycerone phosphate + NADH + H+ (R00842, EC 1.1.1.94). Catalysed by glycerol-3-phosphate dehydrogenase (NAD(P)+): MOS_389.
  sn-Glycerol 3-phosphate <=> Glycerone phosphate. sn-Glycerol 3-phosphate + NADP+ <=> Glycerone phosphate + NADPH + H+ (R00844, EC 1.1.1.94). Catalysed by glycerol-3-phosphate dehydrogenase (NAD(P)+): MOS_389.
  sn-Glycerol 3-phosphate <=> Glycerone phosphate. sn-Glycerol 3-phosphate + FAD <=> Glycerone phosphate + FADH2 (R00848, EC 1.1.5.3). Catalysed by glycerol-3-phosphate dehydrogenase: MOS_290.
  sn-Glycerol 3-phosphate <=> 1-Acyl-sn-glycerol 3-phosphate. Acyl phosphate + sn-Glycerol 3-phosphate <=> 1-Acyl-sn-glycerol 3-phosphate + Orthophosphate (R12241, EC 2.3.1.275). Catalysed by acyl phosphate:glycerol-3-phosphate acyltransferase: plsY (MOS_485).
  CDP-diacylglycerol <=> Phosphatidylglycerophosphate. CDP-diacylglycerol + sn-Glycerol 3-phosphate <=> CMP + Phosphatidylglycerophosphate (R01801, EC 2.7.8.5). Catalysed by CDP-diacylglycerol---glycerol-3-phosphate 3-phosphatidyltransferase: MOS_322.
  Cardiolipin <=> Phosphatidylglycerol. 2 Phosphatidylglycerol <=> Cardiolipin + Glycerol (R07390, EC 2.7.8.-). Catalysed by cardiolipin synthase A/B: MOS_233.
  D-Glucose 6-phosphate <=> D-Glucose. ATP + D-Glucose <=> ADP + D-Glucose 6-phosphate (R00299, EC 2.7.1.2). Catalysed by glucokinase: MOS_190.
  D-Glucose 6-phosphate <=> D-Fructose 6-phosphate (R00771, EC 5.3.1.9). Catalysed by glucose-6-phosphate isomerase: MOS_683, MOS_684.
  Cys-Gly <=> Glycine + L-Cysteine. Cys-Gly + H2O <=> L-Cysteine + Glycine (R00899, EC 3.4.11.1). Catalysed by leucyl aminopeptidase: pepA (MOS_036).
  R-S-Cysteinylglycine <=> S-Substituted L-cysteine. R-S-Cysteinylglycine + H2O <=> S-Substituted L-cysteine + Glycine (R04951, EC 3.4.11.1). Catalysed by leucyl aminopeptidase: pepA.
  L-Asparagine <=> L-Aspartate. ATP + L-Aspartate + Ammonia <=> AMP + Diphosphate + L-Asparagine (R00483, EC 6.3.1.1). Catalysed by aspartate--ammonia ligase: MOS_139.
  D-Mannitol 1-phosphate <=> D-Fructose 6-phosphate. D-Mannitol 1-phosphate + NAD+ <=> D-Fructose 6-phosphate + NADH + H+ (R00758, EC 1.1.1.17). Catalysed by mannitol-1-phosphate 5-dehydrogenase: MOS_198.
  Nicotinamide-beta-riboside <=> Nicotinamide. Nicotinamide-beta-riboside + Orthophosphate <=> Nicotinamide + alpha-D-Ribose 1-phosphate (R02294, EC 2.4.2.1). Catalysed by purine-nucleoside phosphorylase: MOS_653.
  Nicotinamide D-ribonucleotide <=> NAD+. ATP + Nicotinamide D-ribonucleotide <=> Diphosphate + NAD+ (R00137, EC 2.7.7.18). Catalysed by nicotinate-nucleotide adenylyltransferase: MOS_332.
  Deoxycytidine <=> Deoxyuridine. Deoxycytidine + H2O <=> Deoxyuridine + Ammonia (R02485, EC 3.5.4.5). Catalysed by cytidine deaminase: MOS_350.
  Deoxyuridine <=> dUMP. ATP + Deoxyuridine <=> ADP + dUMP (R02099, EC 2.7.1.21). Catalysed by thymidine kinase: MOS_705.
  Deoxyuridine <=> Uracil. Deoxyuridine + Orthophosphate <=> Uracil + 2-Deoxy-D-ribose 1-phosphate (R02484, EC 2.4.2.2, 2.4.2.1). Catalysed by pyrimidine-nucleoside phosphorylase: MOS_652; purine-nucleoside phosphorylase: MOS_653.
  Mannitol <=> D-Mannitol 1-phosphate. Protein N(pi)-phospho-L-histidine + Mannitol <=> Protein histidine + D-Mannitol 1-phosphate (R02704, EC 2.7.1.197). Catalysed by mannitol PTS system EIIA component: MOS_197; mannitol PTS system EIICBA or EIICB component: MOS_199.
  beta-D-Fructose 6-phosphate <=> alpha-D-Glucose 6-phosphate. alpha-D-Glucose 6-phosphate <=> beta-D-Fructose 6-phosphate (R02740, EC 5.3.1.9). Catalysed by glucose-6-phosphate isomerase: MOS_683, MOS_684.
  2-Deoxy-D-ribose 1-phosphate <=> 2-Deoxy-D-ribose 5-phosphate (R02749, EC 5.4.2.7). Catalysed by phosphopentomutase: MOS_346.
  2-Deoxy-D-ribose 5-phosphate <=> D-Glyceraldehyde 3-phosphate. 2-Deoxy-D-ribose 5-phosphate <=> D-Glyceraldehyde 3-phosphate + Acetaldehyde (R01066, EC 4.1.2.4). Catalysed by deoxyribose-phosphate aldolase: MOS_651.
  3-Mercaptolactate <=> Mercaptopyruvate. 3-Mercaptolactate + NAD+ <=> Mercaptopyruvate + NADH + H+ (R03104, EC 1.1.1.27). Catalysed by L-lactate dehydrogenase: MOS_028, MOS_487.
  2',3'-Cyclic AMP <=> 3'-AMP. 2',3'-Cyclic AMP + H2O <=> 3'-AMP (R03537, EC 3.1.4.16). Catalysed by 2',3'-cyclic-nucleotide 2'-phosphodiesterase: MOS_278.
  2',3'-Cyclic UMP <=> 3'-UMP. 2',3'-Cyclic UMP + H2O <=> 3'-UMP (R03538, EC 3.1.4.16). Catalysed by 2',3'-cyclic-nucleotide 2'-phosphodiesterase: MOS_278.
  D-Allose 6-phosphate <=> D-Allulose 6-phosphate (R09030, EC 5.3.1.6). Catalysed by ribose 5-phosphate isomerase B: MOS_742.
  L-Selenocysteine <=> L-Alanine + Hydrogen selenide. L-Selenocysteine + Reduced acceptor <=> Hydrogen selenide + L-Alanine + Acceptor (R03599, EC 4.4.1.16). Catalysed by cysteine desulfurase / selenocysteine lyase: MOS_342.
  Glutaminyl-tRNA <=> L-Glutamyl-tRNA(Gln). Glutaminyl-tRNA + L-Glutamate + Orthophosphate + ADP <=> L-Glutamyl-tRNA(Gln) + L-Glutamine + ATP + H2O (R03905, EC 6.3.5.7). Catalysed by aspartyl-tRNA(Asn)/glutamyl-tRNA(Gln) amidotransferase subunit A: MOS_660; aspartyl-tRNA(Asn)/glutamyl-tRNA(Gln) amidotransferase subunit B: MOS_661.
  L-Glutamyl-tRNA(Gln) <=> L-Glutamate. ATP + L-Glutamate + tRNA(Gln) <=> AMP + Diphosphate + L-Glutamyl-tRNA(Gln) (R03651, EC 6.1.1.24). Catalysed by nondiscriminating glutamyl-tRNA synthetase: MOS_360.
  2',3'-Cyclic CMP <=> 3'-CMP. 2',3'-Cyclic CMP + H2O <=> 3'-CMP (R03929, EC 3.1.4.16). Catalysed by 2',3'-cyclic-nucleotide 2'-phosphodiesterase: MOS_278.
  L-Selenomethionine <=> Selenomethionyl-tRNA(Met). ATP + L-Selenomethionine + tRNA(Met) <=> AMP + Diphosphate + Selenomethionyl-tRNA(Met) (R04773, EC 6.1.1.10). Catalysed by methionyl-tRNA synthetase: MOS_374.
  2',3'-Cyclic GMP <=> Guanosine 3'-phosphate. 2',3'-Cyclic GMP + H2O <=> Guanosine 3'-phosphate (R05135, EC 3.1.4.16). Catalysed by 2',3'-cyclic-nucleotide 2'-phosphodiesterase: MOS_278.
  (R)-Lipoate <=> Lipoyl-AMP. ATP + (R)-Lipoate <=> Diphosphate + Lipoyl-AMP (R07770, EC 6.3.1.20). Catalysed by lipoate---protein ligase: MOS_110, MOS_315.
  (R)-Lipoate <=> Enzyme N6-(lipoyl)lysine. ATP + (R)-Lipoate + [Lipoyl-carrier protein]-L-lysine <=> Protein N6-(lipoyl)lysine + AMP + Diphosphate (R11143, EC 6.3.1.20). Catalysed by lipoate---protein ligase: MOS_110, MOS_315.
  Isomaltose <=> D-Glucose. Isomaltose + H2O <=> alpha-D-Glucose + D-Glucose (R01718, EC 3.2.1.10). Catalysed by oligo-1,6-glucosidase: MOS_213.
  Acyl-[acyl-carrier protein] <=> Acyl phosphate. Acyl-[acyl-carrier protein] + Orthophosphate <=> Acyl phosphate + Acyl-carrier protein (R12240, EC 2.3.1.274). Catalysed by phosphate acyltransferase: MOS_561.
  (R)-Lipoate <=> Lipoylprotein. ATP + (R)-Lipoate + Glycine cleavage system H <=> Lipoylprotein + AMP + Diphosphate (R12433, EC 6.3.1.20). Catalysed by lipoate---protein ligase: MOS_110, MOS_315.
  Dihydrolipoate <=> Dihydrolipoyl-AMP. ATP + Dihydrolipoate <=> Dihydrolipoyl-AMP + Diphosphate (R12434). Catalysed by lipoate---protein ligase: MOS_110, MOS_315.

[Other genes on the map]
  MOS_243: F-type H+-transporting ATPase subunit a [K02108]
  MOS_245: F-type H+-transporting ATPase subunit b [K02109]
  MOS_244: F-type H+-transporting ATPase subunit c [K02110]
  MOS_247: ATP synthase alpha chain [K02111; EC 7.1.2.2, 7.2.2.1]
  MOS_756: ATP synthase alpha chain [K02111; EC 7.1.2.2, 7.2.2.1]
  MOS_249: ATP synthase beta chain [K02112; EC 7.1.2.2, 7.2.2.1]
  MOS_755: ATP synthase beta chain [K02112; EC 7.1.2.2, 7.2.2.1]
  MOS_246: F-type H+-transporting ATPase subunit delta [K02113]
  MOS_250: F-type H+-transporting ATPase subunit epsilon [K02114]
  MOS_248: F-type H+-transporting ATPase subunit gamma [K02115]
  MOS_663: Glucosamine-6-phosphate deaminase [K02564; EC 3.5.99.6]

This pathway is Metabolic pathways - Mesomycoplasma hyorhinis SK76.
KEGG pathway mhs01100
Class: Pathway map

[Modules complete in this genome]
  Glycolysis, core module involving three-carbon compounds (M00002)
  PRPP biosynthesis, ribose-5P => PRPP (M00005)
  Glycolysis (Embden-Meyerhof pathway), glucose => pyruvate (M00001)
  F-type ATPase, prokaryotes and chloroplasts (M00157)
  Phosphate acetyltransferase-acetate kinase pathway, acetyl-CoA => acetate (M00579)
  Pyruvate oxidation, pyruvate => acetyl-CoA (M00307)
